Cardiolipin Biosynthesis CL(22:5(7Z,10Z,13Z,16Z,19Z)/22:5(7Z,10Z,13Z,16Z,19Z)/22:5(7Z,10Z,13Z,16Z,19Z)/22:5(7Z,10Z,13Z,16Z,19Z)) (SMP0095603, PW096624)

Organism: Rattus norvegicus
Category: Metabolic

Description:
Cardiolipin (CL) is an important component of the inner mitochondrial membrane where it constitutes about 20% of the total lipid composition. It is essential for the optimal function of numerous enzymes that are involved in mitochondrial energy metabolism (Wikipedia). Cardiolipin biosynthesis occurs mainly in the mitochondria, but there also exists an alternative synthesis route for CDP-diacylglycerol that takes place in the endoplasmic reticulum. This second route may supplement this pathway. All membrane-localized enzymes are coloured dark green in the image. First, dihydroxyacetone phosphate (or glycerone phosphate) from glycolysis is used by the cytosolic enzyme glycerol-3-phosphate dehydrogenase [NAD(+)] to synthesize sn-glycerol 3-phosphate. Second, the mitochondrial outer membrane enzyme glycerol-3-phosphate acyltransferase esterifies an acyl-group to the sn-1 position of sn-glycerol 3-phosphate to form 1-acyl-sn-glycerol 3-phosphate (lysophosphatidic acid or LPA). Third, the enzyme 1-acyl-sn-glycerol-3-phosphate acyltransferase converts LPA into phosphatidic acid (PA or 1,2-diacyl-sn-glycerol 3-phosphate) by esterifying an acyl-group to the sn-2 position of the glycerol backbone. PA is then transferred to the inner mitochondrial membrane to continue cardiolipin synthesis. Fourth, magnesium-dependent phosphatidate cytidylyltransferase catalyzes the conversion of PA into CDP-diacylglycerol. Fifth, CDP-diacylglycerol--glycerol-3-phosphate 3-phosphatidyltransferase synthesizes phosphatidylglycerophosphate (PGP). Sixth, phosphatidylglycerophosphatase and protein-tyrosine phosphatase dephosphorylates PGP to form phosphatidylglycerol (PG). Last, cardiolipin synthase catalyzes the synthesis of cardiolipin by transferring a phosphatidyl group from a second CDP-diacylglycerol to PG. It requires a divalent metal cation cofactor.

Reactions:
1. NADH + Dihydroxyacetone phosphate + Hydrogen Ion => NAD + Glycerol 3-phosphate; enzyme: Glycerol-3-phosphate dehydrogenase [NAD(+)], cytoplasmic (Gpd1l)
2. Clupanodonoyl-CoA + Glycerol 3-phosphate => Coenzyme A + LPA(22:5(7Z,10Z,13Z,16Z,19Z)/0:0); enzyme: Glycerol-3-phosphate acyltransferase 2, mitochondrial (Gpat2)
3. Clupanodonoyl-CoA + LPA(22:5(7Z,10Z,13Z,16Z,19Z)/0:0) => Coenzyme A + PA(22:5(7Z,10Z,13Z,16Z,19Z)/22:5(7Z,10Z,13Z,16Z,19Z)); enzyme: 1-acylglycerol-3-phosphate O-acyltransferase 1
4. Transport: PA(22:5(7Z,10Z,13Z,16Z,19Z)/22:5(7Z,10Z,13Z,16Z,19Z)) [Mitochondrial Outer Membrane] => PA(22:5(7Z,10Z,13Z,16Z,19Z)/22:5(7Z,10Z,13Z,16Z,19Z)) [Mitochondrial Inner Membrane]
5. Cytidine triphosphate + PA(22:5(7Z,10Z,13Z,16Z,19Z)/22:5(7Z,10Z,13Z,16Z,19Z)) => CDP-DG(22:5(7Z,10Z,13Z,16Z,19Z)/22:5(7Z,10Z,13Z,16Z,19Z)) + Pyrophosphate; enzyme: Phosphatidate cytidylyltransferase (Cds2); EC 2.7.7.41
6. CDP-DG(22:5(7Z,10Z,13Z,16Z,19Z)/22:5(7Z,10Z,13Z,16Z,19Z)) + Glycerol 3-phosphate => Cytidine monophosphate + PGP(22:5(7Z,10Z,13Z,16Z,19Z)/22:5(7Z,10Z,13Z,16Z,19Z)); enzyme: CDP-diacylglycerol--glycerol-3-phosphate 3-phosphatidyltransferase (Pgs1); EC 2.7.8.5
7. Water + PGP(22:5(7Z,10Z,13Z,16Z,19Z)/22:5(7Z,10Z,13Z,16Z,19Z)) => PG(22:5(7Z,10Z,13Z,16Z,19Z)/22:5(7Z,10Z,13Z,16Z,19Z)) + Phosphate; enzyme: Phosphatidylglycerophosphatase and protein-tyrosine phosphatase 1 (Ptpmt1)
8. CDP-DG(22:5(7Z,10Z,13Z,16Z,19Z)/22:5(7Z,10Z,13Z,16Z,19Z)) + PG(22:5(7Z,10Z,13Z,16Z,19Z)/22:5(7Z,10Z,13Z,16Z,19Z)) => Cytidine monophosphate + CL(22:5(7Z,10Z,13Z,16Z,19Z)/22:5(7Z,10Z,13Z,16Z,19Z)/22:5(7Z,10Z,13Z,16Z,19Z)/22:5(7Z,10Z,13Z,16Z,19Z)); enzyme: Cardiolipin synthase (CMP-forming) (Crls1)

Linked pathways:
Glycolysis via Dihydroxyacetone phosphate

Proteins:
Phosphatidate cytidylyltransferase (Cds2, G3V8W2); Phosphatidylglycerophosphatase and protein-tyrosine phosphatase 1 (Ptpmt1, G3V7B6); CDP-diacylglycerol--glycerol-3-phosphate 3-phosphatidyltransferase (Pgs1, D4A5W8); Cardiolipin synthase (CMP-forming) (Crls1, Q5U2V5); Glycerol-3-phosphate dehydrogenase [NAD(+)] (Gpd1l, D3ZAP9); Glycerol-3-phosphate acyltransferase 2, mitochondrial (Gpat2, D3ZI76); 1-acylglycerol-3-phosphate O-acyltransferase 1

Metabolites:
CDP-DG(22:5(7Z,10Z,13Z,16Z,19Z)/22:5(7Z,10Z,13Z,16Z,19Z)); CL(22:5(7Z,10Z,13Z,16Z,19Z)/22:5(7Z,10Z,13Z,16Z,19Z)/22:5(7Z,10Z,13Z,16Z,19Z)/22:5(7Z,10Z,13Z,16Z,19Z)); Clupanodonoyl-CoA; Coenzyme A; Cytidine monophosphate; Cytidine triphosphate; Dihydroxyacetone phosphate; Glycerol 3-phosphate; Hydrogen Ion; LPA(22:5(7Z,10Z,13Z,16Z,19Z)/0:0); NAD; NADH; PA(22:5(7Z,10Z,13Z,16Z,19Z)/22:5(7Z,10Z,13Z,16Z,19Z)); PG(22:5(7Z,10Z,13Z,16Z,19Z)/22:5(7Z,10Z,13Z,16Z,19Z)); PGP(22:5(7Z,10Z,13Z,16Z,19Z)/22:5(7Z,10Z,13Z,16Z,19Z)); Phosphate; Pyrophosphate; Water